AGORA 1.03 Edwardsiella tarda ATCC 23685: Lipopolysaccharide biosynthesis
Organism: Edwardsiella tarda ATCC 23685
22 reactions and 22 genes.

1. glucosyltransferase I (LPS core synthesis)
   inner core oligosaccharide lipid A (E coli) + UDPglucose → glucosyl-inner core oligosaccharide lipid A + H+ + UDP  (cytosol)
   Genes: 500638.3.peg.2806

2. 3-deoxy-D-manno-octulosonic-acid 8-phosphate synthease, reversible
   D-Arabinose 5-phosphate + H2O + Phosphoenolpyruvate ⇌ 3-Deoxy-D-manno-octulosonate 8-phosphate + phosphate  (cytosol)
   Genes: 500638.3.peg.2345

3. 3-deoxy-manno-octulosonate-8-phosphatase, EC 3.1.3.45
   H2O + 3-Deoxy-D-manno-octulosonate 8-phosphate → 3-Deoxy-D-manno-2-octulosonate + phosphate  (cytosol)
   Genes: 500638.3.peg.409

4. 3-deoxy-manno-octulosonate cytidylyltransferase, EC 2.7.7.38
   CTP + 3-Deoxy-D-manno-2-octulosonate → CMP-3-deoxy-D-manno-octulosonate + Diphosphate  (cytosol)
   Genes: 500638.3.peg.1231

5. 3-deoxy-D-manno-octulosonic acid transferase
   CMP-3-deoxy-D-manno-octulosonate + KDO-lipid IV(A) ⇌ CMP + H+ + KDO(2)-lipid IV(A)  (cytosol)
   Genes: 500638.3.peg.2804

6. Endotoxin Synthesis (lauroyl transferase), EC 2.3.1.241
   Dodecanoyl-ACP (n-C12:0ACP) + KDO(2)-lipid IV(A) → acyl carrier protein + KDO(2)-lipid IV(A) with laurate  (cytosol)
   Genes: 500638.3.peg.379 or 500638.3.peg.590

7. Endotoxin Synthesis (myristoyl transferase), EC 2.3.1.243
   KDO(2)-lipid IV(A) with laurate + Myristoyl-ACP (n-C14:0ACP) → acyl carrier protein + KDO(2)-lipid (A)  (cytosol)
   Genes: 500638.3.peg.2391

8. heptosyltransferase I (LPS core synthesis), EC 2.4
   ADP-L-glycero-D-manno-heptose + KDO(2)-lipid (A) → ADP + H+ + heptosyl-kdo2-lipidA  (cytosol)
   Genes: 500638.3.peg.2814

9. heptosyltransferase II (LPS core synthesis), EC 2
   ADP-L-glycero-D-manno-heptose + heptosyl-kdo2-lipidA → ADP + H+ + heptosyl-heptosyl-kdo2-lipidA  (cytosol)
   Genes: 500638.3.peg.2815

10. 3-deoxy-D-manno-octulosonic acid transferase, EC 2.4.99.12
   CMP-3-deoxy-D-manno-octulosonate + 2,3,23-Tetrakis(beta-hydroxymyristoyl)-D-glucosaminyl-1,6-beta-D-glucosamine 1,4-bisphosphate → CMP + H+ + KDO-lipid IV(A)  (cytosol)
   Genes: 500638.3.peg.2804

11. sedoheptulose 7-phosphate isomerase (reversible)
   Sedoheptulose 7-phosphate ⇌ D-Glycero-D-manno-heptose 7-phosphate  (cytosol)
   Genes: 500638.3.peg.703 or 500638.3.peg.82

12. D-glycero-D-manno-heptose 7-phosphate kinase
   ATP + D-Glycero-D-manno-heptose 7-phosphate → ADP + D-Glycero-D-manno-heptose 1,7-bisphosphate + H+  (cytosol)
   Genes: 500638.3.peg.380

13. D-glycero-D-manno-heptose 1,7-bisphosphate phosphatase
   D-Glycero-D-manno-heptose 1,7-bisphosphate + H2O → D-Glycero-D-manno-heptose 1-phosphate + phosphate  (cytosol)
   Genes: 500638.3.peg.102

14. D-glycero-D-manno-hepose 1-phosphate adenyltransferase, EC 2.7.7.70
   ATP + D-Glycero-D-manno-heptose 1-phosphate + H+ → ADP-D-glycero-D-manno-heptose + Diphosphate  (cytosol)
   Genes: 500638.3.peg.380

15. ADP-D-glycero-D-manno-heptose epimerase, EC 5.1.3.20
   ADP-D-glycero-D-manno-heptose → ADP-L-glycero-D-manno-heptose  (cytosol)
   Genes: 500638.3.peg.2816

16. heptosyltransferase III (LPS core synthesis)
   ADP-L-glycero-D-manno-heptose + phospho-heptosyl-heptosyl-kdo2-lipidA → ADP + H+ + heptosyl-phospho-heptosyl-heptosyl-kdo2-lipidA  (cytosol)
   Genes: 500638.3.peg.2807

17. dTDP-4-dehydrorhamnose reductase, reversible
   dTDP-4-dehydro-6-deoxy-L-mannose(2-) + H+ + NADPH ⇌ dTDP-L-rhamnose + NADP+  (cytosol)
   Genes: 500638.3.peg.2167

18. UDP-3-O-acetylglucosamine deacetylase, EC 3.5.1.108
   H2O + UDP-3-O-(3-hydroxytetradecanoyl)-N-acetylglucosamine → acetate + UDP-3-O-(3-hydroxytetradecanoyl)-D-glucosamine  (cytosol)
   Genes: 500638.3.peg.1354

19. UDP-3-O-(3-hydroxymyristoyl)glucosamine acyltransferase, EC 2.3.1.191
   (R)-3-Hydroxytetradecanoyl-[acyl-carrier protein] + UDP-3-O-(3-hydroxytetradecanoyl)-D-glucosamine → acyl carrier protein + H+ + UDP-2,3-bis(3-hydroxytetradecanoyl)glucosamine  (cytosol)
   Genes: 500638.3.peg.2534

20. Lipid A disaccaride synthase, EC 2.4.1.182
   2,3-Bis(3-hydroxytetradecanoyl)-beta-D-glucosaminyl 1-phosphate + UDP-2,3-bis(3-hydroxytetradecanoyl)glucosamine → H+ + Lipid A Disaccharide + UDP  (cytosol)
   Genes: 500638.3.peg.2607

21. Tetraacyldisaccharide 4kinase, EC 2.7.1.130
   ATP + Lipid A Disaccharide → ADP + H+ + 2,3,23-Tetrakis(beta-hydroxymyristoyl)-D-glucosaminyl-1,6-beta-D-glucosamine 1,4-bisphosphate  (cytosol)
   Genes: 500638.3.peg.1235

22. UDP-sugar hydrolase, EC 3.6.1.54
   H2O + UDP-2,3-bis(3-hydroxytetradecanoyl)glucosamine → 2 H+ + 2,3-Bis(3-hydroxytetradecanoyl)-beta-D-glucosaminyl 1-phosphate + UMP  (cytosol)
   Genes: 500638.3.peg.1867

Genes: 500638.3.peg.2816, 500638.3.peg.2804, 500638.3.peg.379, 500638.3.peg.590, 500638.3.peg.2391, 500638.3.peg.2806, 500638.3.peg.380, 500638.3.peg.102, 500638.3.peg.2814, 500638.3.peg.2815, 500638.3.peg.2807, 500638.3.peg.1231, 500638.3.peg.409, 500638.3.peg.2345, 500638.3.peg.2607, 500638.3.peg.703, 500638.3.peg.82, 500638.3.peg.2167, 500638.3.peg.1235, 500638.3.peg.2534, 500638.3.peg.1354, 500638.3.peg.1867